One subsystem of 2702.465 (emmamglass/bacterialvaginosis_interactions), a genome-scale metabolic model of Gardnerella vaginalis: 4 reactions and 6 genes.
The model file names no subsystems; reactions are grouped by the subsystem or pathway that their identifiers have in BiGG, VMH, KEGG or MetaCyc, so a group may be only a fragment of its pathway.
The model names genes by KEGG entries, such as gak:X907_0578. These are probably homologs, not this organism's own genes.

reaction | equation | compartment | EC | gene rule | PMID
ATP:selenate adenylyltransferase | Selenate + ATP ⇌ PPi + Adenylylselenate | cytosol | 2.7.7.4 | gak:X907_0578 or rpd:RPD_1153 | -
5-methyltetrahydropteroyltri-L-glutamate:L-selenohomocysteine Se-methyltransferase | 5-Methyltetrahydropteroyltri-L-glutamate + Selenohomocysteine ⇌ Tetrahydropteroyltri-L-glutamate + Selenomethionine | cytosol | 2.1.1.13, 2.1.1.14 | daa:AKL17_2636 | -
Hydrogen selenide:NADP+ oxidoreductase | Selenite + 3 NADPH + 4 H+ ⇌ 3 H2O + 3 NADP + Selenide | cytosol | 1.8.1.-, 1.8.1.9 | gvg:HMPREF0421_20118 or mcb:Mycch_2458 or tmar:MARIT_0467 | -
methaneselenol:NADP+ oxidoreductase | Methylselenic acid + 2 NADPH + 3 H+ ⇌ Methaneselenol + 2 H2O + 2 NADP | cytosol | 1.8.1.9 | gvg:HMPREF0421_20118 or mcb:Mycch_2458 or tmar:MARIT_0467 | -

Subsystem: Selenocompound metabolism